One subsystem of Slividans (jrvalverde/adyn), a genome-scale metabolic model of Streptomyces coelicolor A3(2): 10 reactions and 10 genes.

1. murein D,D-carboxypeptidase (murein5p3p), EC 3.4.16.4
   H2O + two linked disacharide pentapeptide and tripeptide murein units (uncrosslinked, middle of chain) -> D-Alanine + two linked disacharide tetrapeptide and tripeptide murein units (uncrosslinked, middle of chain)  (cytoplasm)
   Genes: SCO3408 or SCO3811 or SCO4847 or SCO6131

2. murein polymerizing transglycosylase
   2 Undecaprenyl-diphospho-N-acetylmuramoyl-(N-acetylglucosamine)-L-ala-D-glu-meso-2,6-diaminopimeloyl-D-ala-D-ala -> 2 H+ + 2 Undecaprenyl diphosphate + two linked disacharide pentapeptide murein units (uncrosslinked, middle of chain)  (cytoplasm)
   Genes: (SCO3847 or SCO5301) and (SCO2709 or SCO3894)

3. murein crosslinking transpeptidase 1A:(A2pm->D-ala)
   two linked disacharide pentapeptide murein units (uncrosslinked, middle of chain) -> D-Alanine + two disacharide linked murein units, pentapeptide crosslinked tetrapeptide (A2pm->D-ala) (middle of chain)  (cytoplasm)
   Genes: SCO3847 or SCO5301 or SCO2608 or SCO2090

4. murein D,D-carboxypeptidase (murein5px4p), EC 3.4.16.4
   H2O + two disacharide linked murein units, pentapeptide crosslinked tetrapeptide (A2pm->D-ala) (middle of chain) -> D-Alanine + two disacharide linked murein units, tetrapeptide corsslinked tetrapeptide (A2pm->D-ala) (middle of chain)  (cytoplasm)
   Genes: SCO3408 or SCO3811 or SCO4847 or SCO6131

5. murein crosslinking transpeptidase 1B:(A2pm->A2pm)
   two linked disacharide pentapeptide murein units (uncrosslinked, middle of chain) -> D-Alanyl-D-alanine + two disacharide linked murein units, pentapeptide corsslinked tripeptide (A2pm->A2pm) (middle of chain)  (cytoplasm)
   Genes: SCO3847 or SCO5301

6. murein D,D-carboxypeptidase (murein5p5p), EC 3.4.16.4
   H2O + two linked disacharide pentapeptide murein units (uncrosslinked, middle of chain) -> D-Alanine + two linked disacharide pentapeptide and tetrapeptide murein units (uncrosslinked, middle of chain)  (cytoplasm)
   Genes: SCO3408 or SCO3811 or SCO4847 or SCO6131

7. murein D,D-carboxypeptidase (murein5p4p), EC 3.4.16.4
   H2O + two linked disacharide pentapeptide and tetrapeptide murein units (uncrosslinked, middle of chain) -> D-Alanine + two linked disacharide tetrapeptide murein units (uncrosslinked, middle of chain)  (cytoplasm)
   Genes: SCO3408 or SCO3811 or SCO4847 or SCO6131

8. murein polymerizing transglycosylase 2 (three linked units)
   Undecaprenyl-diphospho-N-acetylmuramoyl-(N-acetylglucosamine)-L-ala-D-glu-meso-2,6-diaminopimeloyl-D-ala-D-ala + two linked disacharide pentapeptide murein units (uncrosslinked, middle of chain) -> H+ + Undecaprenyl diphosphate + three linked disacharide pentapeptide murein units (uncrosslinked, middle of chain)  (cytoplasm)
   Genes: (SCO3847 or SCO5301) and (SCO2709 or SCO3894)

9. murein crosslinking transpeptidase 1A:(A2pm->D-ala)
   three linked disacharide pentapeptide murein units (uncrosslinked, middle of chain) -> 2 D-Alanine + three disacharide linked murein units (pentapeptide crosslinked tetrapeptide (A2pm->D-ala) tetrapeptide corsslinked tetrapeptide (A2pm->D-ala)) (middle of chain)  (cytoplasm)
   Genes: SCO3847 or SCO5301 or SCO2608 or SCO2090

10. murein D,D-carboxypeptidase (murein5px4px4p), EC 3.4.16.4
   H2O + three disacharide linked murein units (pentapeptide crosslinked tetrapeptide (A2pm->D-ala) tetrapeptide corsslinked tetrapeptide (A2pm->D-ala)) (middle of chain) -> D-Alanine + three disacharide linked murein units (tetrapeptide crosslinked tetrapeptide (A2pm->D-ala) & tetrapeptide corsslinked tetrapeptide (A2pm->D-ala)) (middle of chain)  (cytoplasm)
   Genes: SCO3408 or SCO3811 or SCO4847 or SCO6131

Subsystem: Murein Biosynthesis